iJDZ836 (Fxe/biomodels): Reactions with no subsystem (part 4 of 4)
Organism: Neurospora crassa OR74A
1100 reactions and 658 genes.

reaction | equation | compartment | EC | gene rule | PMID
RXN2T-474 | 4alpha-hydroxymethyl-4beta-methyl-5alpha-cholesta-8,24-dien-3beta-ol + NADH + oxygen + H+ -> 4alpha-formyl-4beta-methyl-5alpha-cholesta-8,24-dien-3beta-ol + NAD+ + 2 H2O | cytosol | - | NCU06402 | -
RXN2T-472 | 4alpha-formyl-4beta-methyl-5alpha-cholesta-8,24-dien-3beta-ol + NADH + oxygen -> 4alpha-carboxy-4beta-methyl-5alpha-cholesta-8,24-dien-3beta-ol + NAD+ + H2O | cytosol | - | NCU06402 | -
RXN2T-483 | 4alpha-carboxy-4beta-methyl-5alpha-cholesta-8,24-dien-3beta-ol + NADP+ -> CO2 + 3-keto-4-methylzymosterol + NADPH | cytosol | - | NCU02693 | -
RXN66-314 | 3-keto-4-methylzymosterol + NADPH + H+ -> 4-alpha-methylzymosterol + NADP+ | cytosol | - | NCU16562 or NCU16596 or NCU05991 | -
RXN2T-469 | 4-alpha-methylzymosterol + NADPH + oxygen + H+ -> 4alpha-hydroxymethyl-5alpha-cholesta-8,24-dien-3beta-ol + NADP+ + H2O | cytosol | - | NCU06402 | -
RXN2T-468 | 4alpha-hydroxymethyl-5alpha-cholesta-8,24-dien-3beta-ol + NADH + oxygen + H+ -> 4alpha-formyl-5alpha-cholesta-8,24-dien-3beta-ol + NAD+ + 2 H2O | cytosol | - | NCU06402 | -
RXN2T-465 | 4alpha-formyl-5alpha-cholesta-8,24-dien-3beta-ol + NADPH + oxygen -> 4alpha-carboxy-5alpha-cholesta-8,24-dien-3beta-ol + NADP+ + H2O | cytosol | - | NCU06402 | -
RXN2T-482 | 4alpha-carboxy-5alpha-cholesta-8,24-dien-3beta-ol + NAD+ -> CO2 + 5alpha-cholesta-8,24-dien-3-one + NADH | cytosol | - | NCU02693 | -
RXN66-319 | 5alpha-cholesta-8,24-dien-3-one + NADPH + H+ -> NADP+ + zymosterol | cytosol | - | NCU05991 | -
RXN3O-178 | S-adenosyl-L-methionine + zymosterol -> S-adenosyl-L-homocysteine + fecosterol + H+ | cytosol | - | erg-4 | -
RXN3O-203 | fecosterol -> episterol | cytosol | - | erg-1 | -
RXN3O-218 | episterol + NADPH + oxygen + H+ -> 5,7,24(28)-ergostatrienol + NADP+ + 2 H2O | cytosol | - | NCU06207 | -
RXN3O-227 | 5,7,24(28)-ergostatrienol + NADPH + oxygen + H+ -> 5,7,22,24(28)-ergostatetraenol + NADP+ + 2 H2O | cytosol | - | - | -
1.3.1.71-RXN | 5,7,22,24(28)-ergostatetraenol + NADPH + H+ -> ergosterol + NADP+ | cytosol | - | NCU01333 | -
SecondaryMetaboliteComposition | 0.1 neurosporaxanthin + 0.2 beta-carotene + 2.12 ergosterol -> Secondary-Metabolites-bm | cytosol | - | - | -
RXN2T-481 | 4alpha-carboxy-5alpha-cholesta-8,24-dien-3beta-ol + NADP+ -> CO2 + 5alpha-cholesta-8,24-dien-3-one + NADPH | cytosol | - | NCU02693 | -
RXN2T-466 | 4alpha-formyl-5alpha-cholesta-8,24-dien-3beta-ol + NADH + oxygen -> 4alpha-carboxy-5alpha-cholesta-8,24-dien-3beta-ol + NAD+ + H2O | cytosol | - | NCU06402 | -
RXN2T-467 | 4alpha-hydroxymethyl-5alpha-cholesta-8,24-dien-3beta-ol + NADPH + oxygen + H+ -> 4alpha-formyl-5alpha-cholesta-8,24-dien-3beta-ol + NADP+ + 2 H2O | cytosol | - | NCU06402 | -
RXN2T-470 | 4-alpha-methylzymosterol + NADH + oxygen + H+ -> 4alpha-hydroxymethyl-5alpha-cholesta-8,24-dien-3beta-ol + NAD+ + H2O | cytosol | - | NCU06402 | -
RXN2T-484 | 4alpha-carboxy-4beta-methyl-5alpha-cholesta-8,24-dien-3beta-ol + NAD+ -> CO2 + 3-keto-4-methylzymosterol + NADH | cytosol | - | NCU02693 | -
RXN2T-471 | 4alpha-formyl-4beta-methyl-5alpha-cholesta-8,24-dien-3beta-ol + NADPH + oxygen -> 4alpha-carboxy-4beta-methyl-5alpha-cholesta-8,24-dien-3beta-ol + NADP+ + H2O | cytosol | - | NCU06402 | -
RXN2T-473 | 4alpha-hydroxymethyl-4beta-methyl-5alpha-cholesta-8,24-dien-3beta-ol + NADPH + oxygen + H+ -> 4alpha-formyl-4beta-methyl-5alpha-cholesta-8,24-dien-3beta-ol + NADP+ + 2 H2O | cytosol | - | NCU06402 | -
RXN2T-475 | 4,4-dimethylzymosterol + NADPH + oxygen + H+ -> 4alpha-hydroxymethyl-4beta-methyl-5alpha-cholesta-8,24-dien-3beta-ol + NADP+ + H2O | cytosol | - | NCU06402 | -
SterolComposition | 2.34 lanosterol -> Sterols-bm | cytosol | - | - | -
RXN66-303 | lanosterol + NADPH + oxygen + H+ -> 4,4-dimethyl-14alpha-hydroxymethyl-5alpha-cholesta-8,24-dien-3beta-ol + NADP+ + H2O | cytosol | - | NCU05972 or NCU02624 or ci-1 or NCU09565 or NCU05967 or NCU05376 | -
RXN66-304 | 4,4-dimethyl-14alpha-hydroxymethyl-5alpha-cholesta-8,24-dien-3beta-ol + NADPH + oxygen + H+ -> 4,4-dimethyl-14alpha-formyl-5alpha-cholesta-8,24-dien-3beta-ol + NADP+ + 2 H2O | cytosol | - | NCU05972 or NCU02624 or ci-1 or NCU09565 or NCU05967 or NCU05376 | -
RXN66-305 | 4,4-dimethyl-14alpha-formyl-5alpha-cholesta-8,24-dien-3beta-ol + NADPH + oxygen -> 4,4-dimethyl-5-alpha-cholesta-8,14,24-trien-3-beta-ol + formate + NADP+ + H2O | cytosol | - | NCU05972 or NCU02624 or ci-1 or NCU09565 or NCU05967 or NCU05376 | -
RXN2T-276 | presqualene diphosphate + NADH + H+ -> NAD+ + diphosphate + squalene | cytosol | - | NCU06054 | -
FARNESYLTRANSTRANSFERASE-RXN | isopentenyl diphosphate + (2E,6E)-farnesyl diphosphate -> all-trans-geranyl-geranyl diphosphate + diphosphate | cytosol | - | al-3 | -
RXN1F-144 | 2 all-trans-geranyl-geranyl diphosphate -> all-trans-phytoene + 2 diphosphate | cytosol | - | al-2 | -
RXN-8002 | prephytoene diphosphate <-> all-trans-phytoene + diphosphate | cytosol | - | al-2 | -
2.5.1.32-RXN | 2 all-trans-geranyl-geranyl diphosphate -> prephytoene diphosphate + diphosphate | cytosol | - | al-2 | -
RXNARA-8002 | prephytoene diphosphate -> 15-cis-phytoene + diphosphate | cytosol | - | al-2 | -
RXN2T-114 | 15-cis-phytoene + NADH + oxygen + H+ -> phytofluene + NAD+ + 2 H2O | cytosol | - | al-1 | -
RXN2T-113 | phytofluene + NADH + oxygen + H+ -> all-trans-zeta-carotene + NAD+ + 2 H2O | cytosol | - | al-1 | -
RXN2T-115 | all-trans-zeta-carotene + NADH + oxygen + H+ -> NAD+ + neurosporene + 2 H2O | cytosol | - | al-1 | -
RXN2T-117 | NADH + neurosporene + oxygen + H+ -> all-trans-lycopene + NAD+ + 2 H2O | cytosol | - | al-1 | -
RXN1F-150 | all-trans-lycopene -> gamma-carotene | cytosol | - | al-2 | -
RXN1F-151 | gamma-carotene -> beta-carotene | cytosol | - | al-2 | -
RXN-11974 | all-trans-lycopene + FAD + H+ -> 3,4-didehydrolycopene + FADH2 | cytosol | - | al-1 | -
RXN-11976 | 3,4-didehydrolycopene -> torulene | cytosol | - | al-2 | -
RXN-11989 | torulene + oxygen -> beta-apo-4'-carotenal | cytosol | - | cao-2 | -
RXN-11998 | beta-apo-4'-carotenal + NAD+ + H2O -> neurosporaxanthin + NADH + 2 H+ | cytosol | - | ylo-1 | -
RXN2T-116 | 15-cis-phytoene + NADH + oxygen -> 9,15,9'-tri-cis-zeta-carotene + NAD+ + H+ + 2 H2O | cytosol | - | - | -
RXN-11354 | 9,15,9'-tri-cis-zeta-carotene -> 9,9'-di-cis-zeta-carotene | cytosol | - | - | -
RXN2T-123 | 9,9'-di-cis-zeta-carotene + NADH + oxygen + H+ -> 7,9,9'-cis-neurosporene + NAD+ + 2 H2O | cytosol | - | - | -
RXN2T-122 | 7,9,9'-cis-neurosporene + NADH + oxygen + H+ -> prolycopene + NAD+ + 2 H2O | cytosol | - | - | -
RXN-8042 | prolycopene -> all-trans-lycopene | cytosol | - | - | -
RXN-11400 | 7,9,9'-cis-neurosporene -> 9'-cis-neurosporene | cytosol | - | - | -
RXN2T-121 | 9'-cis-neurosporene + NADH + oxygen + H+ -> 7',9'-cis-lycopene + NAD+ + 2 H2O | cytosol | - | - | -
RXN-11402 | 7',9'-cis-lycopene -> all-trans-lycopene | cytosol | - | - | -
TRANS-PENTAPRENYLTRANSFERASE-RXN | 3 isopentenyl diphosphate + (2E,6E)-farnesyl diphosphate -> all-trans-hexaprenyl diphosphate + 3 diphosphate | cytosol | - | NCU02305 | -
TRANS-OCTAPRENYLTRANSTRANSFERASE-RXN | 7 isopentenyl diphosphate + geranyl diphosphate -> 7 diphosphate + all-trans-nonaprenyl diphosphate | cytosol | - | NCU02305 | -
IPPISOM-RXN | isopentenyl diphosphate -> dimethylallyl diphosphate | cytosol | - | NCU07719 | -
RXN2T-110 | 3-methylcrotonyl-CoA + NADH + H+ -> isovaleryl-CoA + NAD+ | cytosol | - | NCU02126 or NCU06543 | -
S-ADENMETSYN-RXN | ATP + L-methionine + H2O -> diphosphate + phosphate + S-adenosyl-L-methionine | cytosol | - | eth-1 | -
SAMDECARB-RXN | H+ + S-adenosyl-L-methionine -> CO2 + S-adenosyl-L-methioninamine | cytosol | - | spe-2 | -
RXN2T-158 | dTDP + H2O <-> H+ + phosphate + dTMP | cytosol | - | NCU08027 | -
DTMPKI-RXN | ATP + dTMP -> ADP + dTDP | cytosol | - | NCU07773 | -
DTDPKIN-RXN | ATP + dTDP -> ADP + dTTP | cytosol | - | ndk-1 | -
RXN2T-142 | dTTP + H2O -> H+ + phosphate + dTDP | cytosol | - | NCU01612 or NCU05802 or NCU01441 or NCU03808 or NCU06318 or NCU02728 or NCU08928 or NCU01143 | -
UDPREDUCT-RXN | a reduced thioredoxin + UDP -> dUDP + an oxidized thioredoxin + H2O | cytosol | - | NCU07887 and un-24 | -
ADPREDUCT-RXN | ADP + a reduced thioredoxin -> 2'-deoxyadenosine-5'-diphosphate + an oxidized thioredoxin + H2O | cytosol | - | - | -
1.1.1.8-RXN | dihydroxyacetone phosphate + NADH + H+ -> sn-glycerol-3-phosphate + NAD+ | cytosol | - | NCU00742 | -
RXN2T-497 | sn-glycerol-3-phosphate + ubiquinone-6 -> dihydroxyacetone phosphate + ubiquinol-6 | cytosol | - | NCU05454 | -
GLYC3PDEHYDROG-RXN | sn-glycerol-3-phosphate + ubiquinone-8 -> ubiquinol-8 + dihydroxyacetone phosphate | cytosol | - | NCU05454 | -
RXN2T-268 | 1-16:0-2-18:1-CDP-diacylglycerol + myo-inositol -> CMP + 1-16:0-2-18:1-phosphatidylinositol + H+ | cytosol | - | NCU09192 | -
RXN2T-243 | 1-16:0-2-18:2-diacylglycerol + H2O -> mono-linolein + palmitate + H+ | cytosol | - | - | -
CMPKI-RXN | ATP + CMP -> ADP + CDP | cytosol | - | - | -
3.4.13.5-RXN | ala-gly + H2O -> glycine + L-alanine | extracellular space | - | NCU03290 | -
RXN-8772 | beta-L-arabinopyranose + NADPH + H+ -> L-arabitol + NADP+ | cytosol | - | gcy-3 | -
L-ARABINITOL-4-DEHYDROGENASE-RXN | L-arabitol + NAD+ -> L-xylulose + NADH + H+ | cytosol | - | NCU00643 | -
L-XYLULOSE-REDUCTASE-RXN | L-xylulose + NADPH + H+ -> NADP+ + xylitol | cytosol | - | NCU09041 | -
D-XYLULOSE-REDUCTASE-RXN | NAD+ + xylitol -> D-xylulose + NADH + H+ | cytosol | - | NCU00891 | -
XYLULOKIN-RXN | ATP + D-xylulose -> ADP + H+ + D-xylulose-5-phosphate | cytosol | - | xyk-1 | -
PHOSPHOKETOLASE-RXN | phosphate + D-xylulose-5-phosphate -> acetylphosphate + D-glyceraldehyde-3-phosphate + H2O | cytosol | - | NCU05151 or NCU06123 | -
RIBULP3EPIM-RXN | D-ribulose-5-phosphate <-> D-xylulose-5-phosphate | cytosol | - | NCU00519 and NCU00519 | -
RXN-8773 | NADPH + H+ + alpha-D-xylose <-> NADP+ + xylitol | cytosol | - | xr | -
TRANS-RXN2T-261 | <-> xylitol | extracellular space | - | none (spontaneous) | -
RXN2T-504 | FADH2 + ubiquinone-8 -> ubiquinol-8 + FAD + H+ | cytosol | - | - | -
FUMHYDR-RXN | (S)-malate <-> fumarate + H2O | mitochondrial lumen | - | tca-14 | -
RXN2T-189 | 1-18:2-2-18:1-phosphatidylcholine + H2O -> choline + 1-18:0-2-18:3-phosphatidate + H+ | cytosol | - | NCU06342 or NCU10400 or NCU03955 | -
RXN2T-485 | NADP+ + S-hydroxymethylglutathione -> S-formylglutathione + NADPH + H+ | cytosol | - | NCU06652 | -
S-FORMYLGLUTATHIONE-HYDROLASE-RXN | S-formylglutathione + H2O -> formate + glutathione + H+ | cytosol | - | NCU00173 | -
CATAL-RXN | 2 hydrogen peroxide -> oxygen + 2 H2O | cytosol | - | cat-3 or cat-2 or cat-1 or cat-4 | -
DIHYDROOROT-RXN | N-carbamoyl-L-aspartate + H+ -> (S)-dihydroorotate + H2O | cytosol | - | NCU04323 | -
DIHYDROOROTOX-RXN | (S)-dihydroorotate + oxygen -> hydrogen peroxide + orotate | cytosol | - | NCU06532 | -
RXN2T-500 | (S)-dihydroorotate + ubiquinone-6 -> orotate + ubiquinol-6 | cytosol | - | NCU06532 | -
RXN2T-499 | (S)-dihydroorotate + ubiquinone-8 -> ubiquinol-8 + orotate | cytosol | - | NCU06532 | -
RXN2T-498 | (S)-dihydroorotate + ubiquinone-9 -> ubiquinol-9 + orotate | cytosol | - | NCU06532 | -
ALDOSE1EPIM-RXN | beta-D-galactose -> alpha-D-galactose | cytosol | - | NCU02786 or NCU08398 or NCU09705 or NCU08516 | -
GALACTOKIN-RXN | alpha-D-galactose + ATP -> ADP + alpha-D-galactose 1-phosphate + H+ | cytosol | - | NCU08687 | -
RXN2T-270 | UDP-alpha-D-glucose + alpha-D-galactose 1-phosphate -> alpha-D-glucose 1-phosphate + UDP-D-galactose | cytosol | - | NCU04460 | -
RXN-10639 | alpha-D-glucose 1-phosphate -> beta-D-glucose 1-phosphate | cytosol | - | none (spontaneous) | -
BETA-PHOSPHOGLUCOMUTASE-RXN | beta-D-glucose 1-phosphate -> beta-D-glucose-6-phosphate | cytosol | - | - | -
MYO-INOSITOL-1-PHOSPHATE-SYNTHASE-RXN | beta-D-glucose-6-phosphate -> 1D-myo-inositol (3)-monophosphate | cytosol | - | inl | -
MYO-INOSITOL-1OR-4-MONOPHOSPHATASE-RXN | 1D-myo-inositol (3)-monophosphate + H2O -> myo-inositol + phosphate | cytosol | - | NCU06348 | -
RXN0-5408 | myo-inositol + phosphate -> 1D-myo-inositol (1)-monophosphate + H2O | cytosol | - | NCU06348 | -
GLU6PDEHYDROG-RXN | beta-D-glucose-6-phosphate + NADP+ -> 6-phospho-D-glucono-1,5-lactone + NADPH + H+ | cytosol | - | G2T-7 and NCU09111 and fr and G2T-8 | -
6PGLUCONOLACT-RXN | 6-phospho-D-glucono-1,5-lactone + H2O -> 6-phospho-D-gluconate + H+ | cytosol | - | (ppm-1 and ppm-1) or NCU07143 | -
RXN-9952 | 6-phospho-D-gluconate + NADP+ -> CO2 + NADPH + D-ribulose-5-phosphate | cytosol | - | NCU00837 and ppm-2 | -
DIOHBUTANONEPSYN-RXN | D-ribulose-5-phosphate -> 1-deoxy-L-glycero-tetrulose 4-phosphate + formate + H+ | cytosol | - | NCU05983 | -
LUMAZINESYN-RXN | 5-amino-6-(D-ribitylamino)uracil + 1-deoxy-L-glycero-tetrulose 4-phosphate -> 6,7-dimethyl-8-(1-D-ribityl)lumazine + H+ + phosphate + 2 H2O | cytosol | - | NCU09371 | -
RIBOFLAVIN-SYN-RXN | 2 6,7-dimethyl-8-(1-D-ribityl)lumazine + H+ -> 5-amino-6-(D-ribitylamino)uracil + riboflavin | cytosol | - | rib-5 | -
RIBOFLAVINKIN-RXN | ATP + riboflavin -> ADP + FMN + H+ | cytosol | - | NCU03970 | -
FADSYN-RXN | ATP + FMN + H+ -> FAD + diphosphate | cytosol | - | NCU09233 | -
RIB5PISOM-RXN | D-ribulose-5-phosphate -> D-ribose-5-phosphate | cytosol | - | (ppm-3 and ppm-3) or ppm-3 | -
RXN-3341 | 6-phospho-D-gluconate + NAD+ -> CO2 + NADH + D-ribulose-5-phosphate | cytosol | - | NCU00837 and ppm-2 | -
GLUCOSE-6-PHOSPHATE-1-EPIMERASE-RXN | alpha-D-glucose 6-phosphate <-> beta-D-glucose-6-phosphate | cytosol | - | none (spontaneous) | -
RXN2T-195 | alpha-D-glucose 1-phosphate + H2O -> alpha-D-glucose + phosphate | cytosol | - | - | -
RXN-1685 | alpha-D-glucose + ATP -> ADP + alpha-D-glucose 6-phosphate + H+ | cytosol | - | NCU00575 or emp-1 or NCU06996 or emp-1 or NCU04728 | -
RXN-6182 | alpha-D-glucose 6-phosphate -> D-fructose-6-phosphate | cytosol | - | gpi-1 | -
PHOSPHOGLUCMUT-RXN | alpha-D-glucose 1-phosphate <-> alpha-D-glucose 6-phosphate | cytosol | - | NCU10058 | -
RXN2T-277 | alpha-D-glucose 6-phosphate + UDP-alpha-D-glucose -> H+ + trehalose 6-phosphate + UDP | cytosol | - | NCU09715 | -
TREHALOSEPHOSPHA-RXN | trehalose 6-phosphate + H2O -> phosphate + trehalose | cytosol | - | NCU05041 | -
TREHALA-RXN | trehalose + H2O -> 2 beta-D-glucose | cytosol | - | tre-1 | -
RXN2T-135 | beta-D-glucose <-> beta-D-fructofuranose | cytosol | - | NCU00838 or qa-4 or NCU10044 | -
RXN2T-132 | beta-D-glucose <-> beta-D-fructofuranose | cytosol | - | NCU00838 or qa-4 or NCU10044 | -
FRUCTOKINASE-RXN | ATP + beta-D-fructofuranose -> ADP + D-fructose-6-phosphate + H+ | cytosol | - | emp-1 or NCU06996 or NCU04728 | -
RXN2T-492 | beta-D-glucose + NADP+ <-> D-glucono-1,5-lactone + NADPH + H+ | cytosol | - | NCU05887 or NCU07768 or NCU09821 or NCU02480 or NCU00606 or NCU01399 | -
RXN2T-493 | beta-D-glucose + NAD+ <-> D-glucono-1,5-lactone + NADH + H+ | cytosol | - | NCU05887 or NCU07768 or NCU09821 or NCU02480 or NCU00606 or NCU01399 | -
GLUCONOLACT-RXN | D-glucono-1,5-lactone + H2O -> D-gluconate + H+ | cytosol | - | NCU05626 | -
RXN2T-494 | D-gluconate + NADP+ <-> 5-dehydro-D-gluconate + NADPH + H+ | cytosol | - | NCU03693 or NCU04592 | -
RXN2T-495 | D-gluconate + NAD+ <-> 5-dehydro-D-gluconate + NADH + H+ | cytosol | - | NCU03693 or NCU04592 | -
GLUCOKIN-RXN | ATP + beta-D-glucose -> ADP + beta-D-glucose-6-phosphate + H+ | cytosol | - | NCU02702 and NCU02702 | -
RXN2T-478 | beta-D-glucose + ubiquinone-8 -> ubiquinol-8 + D-glucono-1,5-lactone | cytosol | - | - | -
RXN2T-479 | beta-D-glucose + ubiquinone-6 -> D-glucono-1,5-lactone + ubiquinol-6 | cytosol | - | - | -
GLUCISOM-RXN | beta-D-glucose <-> D-fructose | cytosol | - | NCU00838 or qa-4 or NCU10044 | -
ALDOSE-1-EPIMERASE-RXN | alpha-D-glucose <-> beta-D-glucose | cytosol | - | (NCU02786 and NCU02786) or (NCU08398 and NCU08398) or (NCU09705 and NCU09705) or (NCU08516 and NCU08516) | -
RXN2T-477 | beta-D-glucose + ubiquinone-9 -> ubiquinol-9 + D-glucono-1,5-lactone | cytosol | - | - | -
RXN2T-133 | beta-D-glucose <-> beta-D-fructopyranose | cytosol | - | NCU00838 or qa-4 or NCU10044 | -
GLUCOSE-OXIDASE-RXN | beta-D-glucose + oxygen -> D-glucono-1,5-lactone + hydrogen peroxide | cytosol | - | cdh-1 | -
RXN2T-134 | beta-D-glucose <-> alpha-D-fructopyranose | cytosol | - | NCU00838 or qa-4 or NCU10044 | -
RXN0-5395 | nigerose + H2O <-> 2 alpha-D-glucose | cytosol | - | NCU00233 | -
RXN2T-194 | alpha-D-glucose 1-phosphate + H2O -> beta-D-glucose + phosphate | cytosol | - | - | -
RXN2T-269 | alpha-D-glucose 1-phosphate + H+ + UTP -> UDP-alpha-D-glucose + diphosphate | cytosol | - | NCU02797 | -
RXN2T-54 | 3 UDP-alpha-D-glucose + H2O -> 1,3-beta-D-glucan + 3 H+ + 3 UDP | cytosol | - | do and rho-1 | -
RXN2T-480 | UDP-alpha-D-glucose + 2 NAD+ + H2O <-> 2 NADH + 3 H+ + UDP-D-glucuronate | cytosol | - | NCU04936 or NCU08228 | -
RXN2T-136 | UDP-D-galactose -> UDP-alpha-D-glucose | cytosol | - | NCU04442 or NCU08549 or NCU05133 | -
GALPMUT-RXN | UDP-D-galactose <-> UDP-D-galacto-1,4-furanose | cytosol | - | NCU01824 | -
RXN2T-146 | ATP + H2O -> 2'-deoxyguanosine-5'-diphosphate + H+ + phosphate | cytosol | - | NCU01612 or NCU05802 or NCU01441 or NCU03808 or NCU06318 or NCU02728 or NCU08928 or NCU01143 | -
DGDPKIN-RXN | ATP + 2'-deoxyguanosine-5'-diphosphate -> ADP + dGTP | cytosol | - | ndk-1 | -
RXN2T-148 | dGTP + H2O -> 2'-deoxyguanosine-5'-diphosphate + H+ + phosphate | cytosol | - | NCU01612 or NCU05802 or NCU01441 or NCU03808 or NCU06318 or NCU02728 or NCU08928 or NCU01143 | -
RXN2T-159 | 2'-deoxyguanosine-5'-diphosphate + H2O <-> adenosine 2'-monophosphate + H+ + phosphate | cytosol | - | NCU08027 | -
RXN2T-153 | ADP + H2O <-> adenosine 2'-monophosphate + H+ + phosphate | cytosol | - | NCU08027 | -
RXN2T-147 | dGTP + H2O -> ADP + H+ + phosphate | cytosol | - | NCU01612 or NCU05802 or NCU01441 or NCU03808 or NCU06318 or NCU02728 or NCU08928 or NCU01143 | -
3.4.13.5-RXN | glycylglycine + H2O -> glycine | extracellular space | - | NCU03290 | -
RXN-11811 | <-> | several | - | none (spontaneous) | -
3.4.13.5-RXN | ala-asp + H2O -> L-alanine + L-aspartate | extracellular space | - | NCU03290 | -
MALIC-NADP-RXN | (S)-malate + NADP+ -> CO2 + NADPH + pyruvate | cytosol | - | NCU03651 | -
RXN2T-185 | 1-18:0-2-18:3-phosphatidylcholine + H2O -> choline + 1-18:0-2-18:3-phosphatidate + H+ | cytosol | - | NCU06342 or NCU10400 or NCU03955 | -
NGAM | ATP + H2O -> ADP + H+ + phosphate | cytosol | - | - | -
RXN0-5224 | CO2 + H2O <-> bicarbonate + H+ | mitochondrial lumen | - | NCU08133 or NCU01103 | -
CARBPSYN-RXN | 2 ATP + L-glutamine + bicarbonate + H2O -> 2 ADP + carbamoyl-phosphate + L-glutamate + 2 H+ + phosphate | mitochondrial lumen | - | arg-3 and arg-2 | -
ORNCARBAMTRANSFER-RXN | carbamoyl-phosphate + L-ornithine -> L-citrulline + H+ + phosphate | mitochondrial lumen | - | arg-12 | -
PYRUVATE-CARBOXYLASE-RXN | ATP + bicarbonate + pyruvate <-> ADP + oxaloacetate + H+ + phosphate | mitochondrial lumen | - | suc | -
MALATE-DEH-RXN | (S)-malate + NAD+ <-> NADH + oxaloacetate + H+ | mitochondrial lumen | - | tca-15 | -
CITSYN-RXN | acetyl-CoA + oxaloacetate + H2O -> citrate + CoA + H+ | mitochondrial lumen | - | tca-2 or cit-1 | -
ACONITATEDEHYDR-RXN | citrate -> cis-aconitate + H2O | mitochondrial lumen | - | tca-3 | -
ACONITATEHYDR-RXN | cis-aconitate + H2O -> D-threo-isocitrate | mitochondrial lumen | - | tca-3 | -
ISOCITRATE-DEHYDROGENASE-NAD+-RXN | NAD+ + D-threo-isocitrate -> 2-oxoglutarate + CO2 + NADH | mitochondrial lumen | - | tca-6 and tca-4 | -
2OXOGLUTARATEDEH-RXN | 2-oxoglutarate + CoA + NAD+ -> CO2 + NADH + succinyl-CoA | mitochondrial lumen | - | NCU02407 and NCU02438 and tca-7 | -
SUCCCOASYN-RXN | ADP + phosphate + succinyl-CoA -> ATP + CoA + succinate | mitochondrial lumen | - | (tca-8 and tca-9) or NCU09810 | -
3.4.13.5-RXN | ala-his + H2O -> L-histidine + L-alanine | extracellular space | - | NCU03290 | -
NADH-PEROXIDASE-RXN | hydrogen peroxide + NADH + H+ -> NAD+ + 2 H2O | mitochondrial lumen | - | NCU11286 | -
RXN2T-70 | H+ -> | mitochondrial lumen | - | none (spontaneous) | -
RXN2T-542 | cellobiose + H2O -> 2 beta-D-glucose | cytosol | - | gh1-1 or cdt-1 | -
TREHALA-RXN | trehalose + H2O -> 2 beta-D-glucose | extracellular space | - | tre-2 | -
ALDOSE-1-EPIMERASE-RXN | alpha-D-glucose <-> beta-D-glucose | extracellular space | - | (NCU02786 and NCU02786) or (NCU08398 and NCU08398) or (NCU09705 and NCU09705) or (NCU08516 and NCU08516) | -
GUANOSINE-DIPHOSPHATASE-RXN | GDP + H2O -> GMP + H+ + phosphate | cytosol | - | NCU03713 | -
RXN-2043 | cellulose + H2O -> a cellodextrin | extracellular space | - | gh61-3 or gh5-1 or NCU07898 or gh61-1 or NCU05882 or gel-1 or NCU07974 or NCU03254 or gh61-5 or gh6-3 or gh61-6 or NCU03914 or NCU08227 or gh61-2 or gh45-1 or gh6-2 or gh61-10 or gh61-7 or cbh-1 or gh7-2 or gh7-1 or NCU05404 or gh61-4 or NCU02344 | -
3.2.1.91-RXN-L2R[CCO-EXTRACELLULAR] | a cellodextrin + 2 H2O -> 2 cellobiose | extracellular space | - | - | -
RXN-10773 | cellobiose + H2O -> 2 beta-D-glucose | extracellular space | - | gh3-4 or gh3-3 | -
CYTDEAM-RXN | cytosine + H2O -> ammonia + uracil | cytosol | - | NCU07413 | -
RXN2T-101 | ATP + 2-butanoate + CoA -> AMP + butanoyl-CoA + diphosphate | glyoxysome | - | NCU04380 or NCU01654 or NCU06063 or NCU03929 | -
RXN2T-104 | butanoyl-CoA + FAD + H+ -> crotonyl-CoA + FADH2 | glyoxysome | - | acd-2 or NCU09885 or acd-1 | -
RXN2T-103 | crotonyl-CoA + H2O -> (S)-3-hydroxybutanoyl-CoA | glyoxysome | - | fox-2 or NCU06448 | -
RXN2T-105 | NAD+ + (S)-3-hydroxybutanoyl-CoA -> acetoacetyl-CoA + NADH + H+ | glyoxysome | - | fox-2 | -
ACETYL-COA-ACETYLTRANSFER-RXN | acetoacetyl-CoA + CoA -> 2 acetyl-CoA | glyoxysome | - | NCU02571 | -
MALSYN-RXN | acetyl-CoA + glyoxylate + H2O -> CoA + (S)-malate + H+ | glyoxysome | - | acu-9 | -
MALATE-DEH-RXN | (S)-malate + NAD+ <-> NADH + oxaloacetate + H+ | glyoxysome | - | tca-16 | -
CITSYN-RXN | acetyl-CoA + oxaloacetate + H2O -> citrate + CoA + H+ | glyoxysome | - | tca-2 or cit-1 | -
ACONITATEDEHYDR-RXN | citrate -> cis-aconitate + H2O | glyoxysome | - | tca-3 | -
ACONITATEHYDR-RXN | cis-aconitate + H2O -> D-threo-isocitrate | glyoxysome | - | tca-3 | -
ISOCIT-CLEAV-RXN | D-threo-isocitrate -> glyoxylate + succinate | glyoxysome | - | acu-3 | -
NAD-KIN-RXN | ATP + NAD+ -> ADP + NADP+ + H+ | cytosol | - | NCU03267 or NCU03741 or NCU07742 | -
RXN2T-118 | NAD+ + ubiquinol-6 -> NADH + H+ + ubiquinone-6 | cytosol | - | - | -
RXN2T-180 | 1-18:2-2-18:2-sn-glycerol-3-phosphocholine + H2O -> choline + 1-18:1-2-18:3-phosphatidate + H+ | cytosol | - | NCU06342 or NCU10400 or NCU03955 | -
RXN0-5183 | maltotriose + H2O -> alpha-D-glucose + maltose | extracellular space | - | gla-2 | -
AMYLOMALT-RXN | maltose + maltotriose -> beta-D-glucose + maltotetraose | extracellular space | - | NCU00743 | -
RXN2T-518 | maltose + H2O -> 2 alpha-D-glucose | extracellular space | - | gla-2 | -
RXN2T-447 | NADH + oxygen + H+ -> hydrogen peroxide + NAD+ | cytosol | - | nox-1 | -
RXN-11811 | <-> | several | - | none (spontaneous) | -
3.4.13.5-RXN | methionine-alanine dipeptide + H2O -> L-alanine + L-methionine | extracellular space | - | NCU03290 | -
RXN2T-120 | ubiquinol-8 + NAD+ -> NADH + H+ + ubiquinone-8 | cytosol | - | - | -
AMP-DEAMINASE-RXN | AMP + H2O -> ammonia + inosine-5'-phosphate | cytosol | - | NCU02979 | -
RXN2T-505 | FADH2 + ubiquinone-6 -> FAD + H+ + ubiquinol-6 | cytosol | - | - | -
3.4.13.5-RXN | ala-leu + H2O -> L-alanine + L-leucine | extracellular space | - | NCU03290 | -
RXN2T-152 | ADP + H2O -> AMP + H+ + phosphate | cytosol | - | NCU08027 | -
RXN2T-151 | GDP + H2O <-> guanosine 2'-monophosphate + H+ + phosphate | cytosol | - | NCU08027 | -
FERRIC-CHELATE-REDUCTASE-RXN | 2 Fe3+ + NADH -> 2 Fe2+ + NAD+ + H+ | cytosol | - | NCU00829 or NCU00023 or NCU03868 | -
RXN2T-10 | NADH + H+ + alpha-D-xylose -> NAD+ + xylitol | cytosol | - | xr | -
ATP-CITRATE-PRO-S--LYASE-RXN | ATP + citrate + CoA -> acetyl-CoA + ADP + oxaloacetate + phosphate | cytosol | - | NCU06785 and NCU06783 | -
UDPKIN-RXN | ATP + UDP -> ADP + UTP | cytosol | - | ndk-1 | -
RXN2T-140 | UTP + H2O -> H+ + phosphate + UDP | cytosol | - | NCU01612 or NCU05802 or NCU01441 or NCU03808 or NCU06318 or NCU02728 or NCU08928 or NCU01143 | -
ADENYLATECYC-RXN | ATP <-> cyclic-AMP + diphosphate | cytosol | - | cr-1 | -
PYRNUTRANSHYDROGEN-RXN | NAD+ + NADPH -> NADH + NADP+ | cytosol | - | - | -
RXN2T-187 | 1-18:1-2-18:2-phosphatidylcholine + H2O -> choline + 1-18:0-2-18:3-phosphatidate + H+ | cytosol | - | NCU06342 or NCU10400 or NCU03955 | -
RXN0-5462 | GTP + H2O -> GDP + H+ + phosphate | cytosol | - | NCU02123 or uvs-5 or NCU04149 | -
MANNITOL-2-DEHYDROGENASE-NADP+-RXN | D-mannitol + NADP+ -> D-fructose + NADPH | cytosol | - | NCU02097 or NCU09041 | -
MALIC-NAD-RXN | (S)-malate + NAD+ -> CO2 + NADH + pyruvate | cytosol | - | NCU02906 | -
GLYCERONE-KINASE-RXN | ATP + dihydroxy-acetone -> ADP + dihydroxyacetone phosphate + H+ | cytosol | - | dak-1 or NCU04400 | -
NADH-PEROXIDASE-RXN | hydrogen peroxide + NADH + H+ -> NAD+ + 2 H2O | cytosol | - | NCU11286 | -
RXN-11811 | <-> | several | - | none (spontaneous) | -
RXN-7644 | NAD+ + D-sorbitol -> D-fructose + NADH + H+ | cytosol | - | NCU02922 or NCU06845 or NCU01905 or NCU07022 or NCU00891 or NCU00643 | -
3.4.13.5-RXN | gly-asp + H2O -> glycine + L-aspartate | extracellular space | - | NCU03290 | -
ALPHAGALACTOSID-RXN | melibiose + H2O -> beta-D-galactose + beta-D-glucose | extracellular space | - | NCU02550 | -
NADNUCLEOSID-RXN | NAD+ + H2O -> ADP-ribose + nicotinamide + H+ | cytosol | - | - | -
RXN0-1441 | ADP-ribose + H2O -> AMP + 2 H+ + D-ribose-5-phosphate | cytosol | - | NCU00548 or NCU08568 or NCU02895 or NCU07101 | -
NICOTINAMID-RXN | nicotinamide + H2O -> ammonia + nicotinate + H+ | cytosol | - | NCU05807 or nic-8 | -
RXN2T-454 | D-methionine + oxygen + H2O -> ammonia + 2-oxo-4-methylthiobutanoate + hydrogen peroxide + H+ | mitochondrial lumen | - | NCU06558 | -
RXN2T-106 | 2-oxo-4-methylthiobutanoate + L-alanine -> L-methionine + pyruvate | mitochondrial lumen | - | - | -
PYRUVDEH-RXN | CoA + NAD+ + pyruvate -> acetyl-CoA + CO2 + NADH | mitochondrial lumen | - | ace-4 and NCU02407 and ace-2 and ace-3 | -
ACETYL-COA-HYDROLASE-RXN | acetyl-CoA + H2O -> acetate + CoA + H+ | mitochondrial lumen | - | acu-8 | -
RXN2T-155 | UDP + H2O <-> uridine 2'-monophosphate + H+ + phosphate | cytosol | - | NCU08027 | -
3.4.13.5-RXN | glycylproline + H2O -> glycine + L-proline | extracellular space | - | NCU03290 | -
3.4.13.5-RXN | ala-gln + H2O -> L-glutamine + L-alanine | extracellular space | - | NCU03290 | -
3.4.13.5-RXN | glycyl-L-glutamate + H2O -> L-glutamate + glycine | extracellular space | - | NCU03290 | -
MAL-DEH-GLYOX-RXN | (S)-malate + NAD+ -> NADH + oxaloacetate + H+ | cytosol | - | - | -
RXN-8753 | purine + H2O -> 8-hydroxypurine + 2 H+ | cytosol | - | - | -
RXN-8754 | 8-hydroxypurine + H2O -> 6,8-dihydroxypurine | cytosol | - | - | -
RXN-8752 | 6,8-dihydroxypurine + H2O -> 4 H+ + urate | cytosol | - | - | -
URATE-OXIDASE-RXN | oxygen + urate + H2O -> 5-hydroxyisourate + hydrogen peroxide | cytosol | - | NCU07853 | -
3.5.2.17-RXN | 5-hydroxyisourate + H2O -> 5-hydroxy-2-oxo-4-ureido-2,5-dihydro-1H imidazole-5-carboxylate + H+ | cytosol | - | NCU01428 | -
RXN-6201 | 5-hydroxy-2-oxo-4-ureido-2,5-dihydro-1H imidazole-5-carboxylate + H+ -> CO2 + S-allantoin | cytosol | - | NCU01428 | -
ALLANTOINASE-RXN | S-allantoin + H2O -> allantoate + H+ | cytosol | - | aln-1 | -
ALLANTOICASE-RXN | allantoate + H2O -> S-(-)-ureidoglycolate + urea | cytosol | - | alc-1 | -
UREIDOGLYCOLATE-HYDROLASE-RXN | S-(-)-ureidoglycolate + H2O -> 2 ammonia + CO2 + glyoxylate | cytosol | - | NCU03850 | -
RXN-8755 | purine + H2O -> hypoxanthine + 2 H+ | cytosol | - | - | -
RXN2T-188 | 1-18:2-2-18:1-phosphatidylcholine + H2O -> choline + 1-18:1-2-18:2-phosphatidate + H+ | cytosol | - | NCU06342 or NCU10400 or NCU03955 | -
NADPYROPHOSPHAT-RXN | NAD+ + H2O -> AMP + nicotinamide mononucleotide + 2 H+ | cytosol | - | NCU00293 | -
NMNAMIDOHYDRO-RXN | nicotinamide mononucleotide + H2O -> ammonia + nicotinate mononucleotide + H+ | cytosol | - | - | -
2.7.7.1-RXN | ATP + nicotinamide mononucleotide + H+ -> NAD+ + diphosphate | cytosol | - | nic-5 | -
NMNNUCLEOSID-RXN | nicotinamide mononucleotide + H2O -> nicotinamide + H+ + D-ribose-5-phosphate | cytosol | - | - | -
ADENYL-KIN-RXN | AMP + ATP <-> 2 ADP | cytosol | - | NCU03216 or NCU02812 or NCU12050 or NCU12069 or NCU10220 or NCU01550 | -
RXN2T-174 | 1-20:1-2-18:2-phosphatidylcholine + H2O -> choline + 1-18:0-2-20:4-phosphatidate + H+ | cytosol | - | NCU06342 or NCU10400 or NCU03955 | -
RXN2T-70 | H+ -> | cytosol | - | none (spontaneous) | -
3.4.13.5-RXN | gly-gln + H2O -> L-glutamine + glycine | extracellular space | - | NCU03290 | -
RXN2T-453 | D-alanine + oxygen + H2O -> ammonia + hydrogen peroxide + H+ + pyruvate | mitochondrial lumen | - | NCU06558 | -
INORGPYROPHOSPHAT-RXN | diphosphate + H2O <-> H+ + 2 phosphate | cytosol | - | NCU00951 or NCU08703 | -
RXN2T-503 | FADH2 + ubiquinone-9 -> ubiquinol-9 + FAD + H+ | cytosol | - | - | -
RXN2T-179 | 1-18:3-2-18:1-phosphatidylcholine + H2O -> choline + 1-18:1-2-18:3-phosphatidate + H+ | cytosol | - | NCU06342 or NCU10400 or NCU03955 | -
RXN2T-486 | NAD+ + S-hydroxymethylglutathione -> S-formylglutathione + NADH + H+ | cytosol | - | NCU06652 | -
RXN66-1 | ethanol + hydrogen peroxide -> acetaldehyde + 2 H2O | cytosol | - | cat-3 or cat-2 or cat-1 or cat-4 | -
3.4.13.5-RXN | L-Ala-L-Glu + H2O -> L-glutamate + L-alanine | extracellular space | - | NCU03290 | -
NITRATE-REDUCTASE-NADPH-RXN | NADPH + nitrate + H+ -> NADP+ + nitrite + H2O | cytosol | - | nit-3 | -
RXN2T-444 | 3 NADPH + nitrite + 4 H+ -> 3 NADP+ + ammonium hydroxide + H2O | cytosol | - | nit-6 | -
RXN-8888 | ammonium hydroxide -> ammonia + H2O | cytosol | - | none (spontaneous) | -
RXN2T-445 | 3 NADH + nitrite + 4 H+ -> 3 NAD+ + ammonium hydroxide + H2O | cytosol | - | nit-6 | -
RXN2T-442 | 3 NADPH + nitrite + 5 H+ -> ammonia + 3 NADP+ + 2 H2O | cytosol | - | nit-6 | -
RXN2T-443 | 3 NADH + nitrite + 5 H+ -> ammonia + 3 NAD+ + 2 H2O | cytosol | - | nit-6 | -
3.4.13.5-RXN | ala-thr + H2O -> L-alanine + L-threonine | extracellular space | - | NCU03290 | -
3.4.13.5-RXN | gly-asn + H2O -> L-asparagine + glycine | extracellular space | - | NCU03290 | -
QUINATE-5-DEHYDROGENASE-RXN | NAD+ + L-quinate -> 3-dehydroquinate + NADH + H+ | cytosol | - | qa-3 | -
RXN2T-182 | 1-16:0-2-18:2-phosphatidylcholine + H2O -> choline + 1-16:0-2-18:2-phosphatidate + H+ | cytosol | - | NCU06342 or NCU10400 or NCU03955 | -
RXN-1461 | sucrose + H2O -> alpha-D-glucose + beta-D-fructofuranose | extracellular space | - | inv and inv | -
RXN2T-184 | 1-18:0-2-18:3-phosphatidylcholine + H2O -> choline + 1-18:1-2-18:2-phosphatidate + H+ | cytosol | - | NCU06342 or NCU10400 or NCU03955 | -
RXN2T-446 | NADPH + oxygen + H+ -> hydrogen peroxide + NADP+ | cytosol | - | nox-1 | -
RXN2T-181 | 1-16:0-2-18:3-phosphatidylcholine + H2O -> choline + 1-18:3-2-16:0-phosphatidate + H+ | cytosol | - | NCU06342 or NCU10400 or NCU03955 | -
GTP-CYCLOHYDRO-II-RXN | GTP + 3 H2O -> 2,5-diamino-6-(5-phospho-D-ribosylamino)pyrimidin-4(3H)-one + formate + diphosphate + 2 H+ | cytosol | - | rib-4 or rib-3 | -
RXN2T-488 | 2,5-diamino-6-(5-phospho-D-ribosylamino)pyrimidin-4(3H)-one + NADH + H+ -> 2,5-diamino-6-(5-phospho-D-ribitylamino)pyrimidin-4(3H)-one + NAD+ | cytosol | - | NCU08313 | -
RXN-10058 | 2,5-diamino-6-(5-phospho-D-ribitylamino)pyrimidin-4(3H)-one + H2O -> ammonia + 5-amino-6-(5-phospho-D-ribosylamino)uracil | cytosol | - | NCU03846 | -
RIBOPHOSPHAT-RXN | 5-amino-6-(5-phospho-D-ribosylamino)uracil + H2O -> 5-amino-6-(D-ribitylamino)uracil + phosphate | cytosol | - | - | -
RIBOFLAVINSYNDEAM-RXN | 2,5-diamino-6-(5-phospho-D-ribosylamino)pyrimidin-4(3H)-one + H2O -> ammonia + 5-amino-6-(5'-phosphoribosylamino)uracil | cytosol | - | NCU08313 or NCU17060 or NCU12052 | -
RIBOFLAVINSYNREDUC-RXN | 5-amino-6-(5'-phosphoribosylamino)uracil + NADPH + H+ -> 5-amino-6-(5-phospho-D-ribosylamino)uracil + NADP+ | cytosol | - | NCU08313 | -
RXN2T-487 | 2,5-diamino-6-(5-phospho-D-ribosylamino)pyrimidin-4(3H)-one + NADPH + H+ -> 2,5-diamino-6-(5-phospho-D-ribitylamino)pyrimidin-4(3H)-one + NADP+ | cytosol | - | NCU08313 | -
BETAGALACTOSID-RXN | lactose + H2O -> beta-D-galactose + beta-D-glucose | extracellular space | - | gh35-2 or NCU00985 or gh2-2 or gh35-1 or gh2-3 | -
3.4.13.5-RXN | gly-gln + H2O -> L-asparagine + L-alanine | extracellular space | - | NCU03290 | -
GDPKIN-RXN | ATP + GDP -> ADP + GTP | cytosol | - | ndk-1 | -
RXN2T-173 | 1-20:0-2-18:3-phosphatidylcholine + H2O -> choline + 1-18:0-2-20:4-phosphatidate + H+ | cytosol | - | NCU06342 or NCU10400 or NCU03955 | -
3.4.13.5-RXN | gly-met + H2O -> glycine + L-methionine | extracellular space | - | NCU03290 | -
MANNKIN-RXN | ATP + beta-D-mannose <-> ADP + D-mannose 6-phosphate + H+ | cytosol | - | emp-1 | -
3.4.13.5-RXN | L-tyrosyl-L-arginine + H2O -> L-arginine + L-tyrosine | extracellular space | - | NCU03290 | -
CARBPSYN-RXN | 2 ATP + L-glutamine + bicarbonate + H2O -> 2 ADP + carbamoyl-phosphate + L-glutamate + 2 H+ + phosphate | nuclear lumen | - | pyr-3 | -
ASPCARBTRANS-RXN | carbamoyl-phosphate + L-aspartate -> N-carbamoyl-L-aspartate + H+ + phosphate | nuclear lumen | - | pyr-3 | -
GTP-CYCLOHYDRO-I-RXN | GTP + H2O -> 7,8-dihydroneopterin triphosphate + formate + H+ | cytosol | - | gch-1 | -
H2NEOPTERINP3PYROPHOSPHOHYDRO-RXN | 7,8-dihydroneopterin triphosphate + H2O -> dihydroneopterin phosphate + diphosphate + H+ | cytosol | - | - | -
DIHYDRONEOPTERIN-MONO-P-DEPHOS-RXN | dihydroneopterin phosphate + H2O -> 7,8-dihydro-D-neopterin + phosphate | cytosol | - | - | -
H2NEOPTERINALDOL-RXN | 7,8-dihydro-D-neopterin -> 6-hydroxymethyl-7,8-dihydropterin + glycolaldehyde | cytosol | - | NCU09930 | -
H2PTERIDINEPYROPHOSPHOKIN-RXN | 6-hydroxymethyl-7,8-dihydropterin + ATP -> AMP + 6-hydroxymethyl-dihydropterin diphosphate + H+ | cytosol | - | NCU09930 | -
GLYCOLALD-DEHYDROG-RXN | glycolaldehyde + NAD+ + H2O -> glycolate + NADH + 2 H+ | cytosol | - | - | -
1.1.1.289-RXN | NADP+ + D-sorbitol <-> L-sorbose + NADPH + H+ | cytosol | - | fox-2 | -
RXN2T-517 | melezitose + 2 H2O -> beta-D-fructofuranose + 2 beta-D-glucose | extracellular space | - | gh3-5 | -
RXN2T-178 | 1-18:1-2-18:3-phosphatidylcholine + H2O -> choline + 1-18:1-2-18:3-phosphatidate + H+ | cytosol | - | NCU06342 or NCU10400 or NCU03955 | -
RXN2T-450 | oxygen + L-tyrosine + H2O -> ammonia + hydrogen peroxide + 4-hydroxyphenylpyruvate + H+ | cytosol | - | lao or NCU01106 | -
AMP-NUCLEOSID-RXN | AMP + H2O -> adenine + D-ribose-5-phosphate | cytosol | - | - | -
PROPIONATE--COA-LIGASE-RXN | ATP + CoA + propionate -> AMP + diphosphate + propanoyl-CoA | cytosol | - | NCU01417 | -
RXN2T-175 | 1-18:3-2-18:3-phosphatidylcholine + H2O -> choline + 1-18:3-2-18:3-phosphatidate + H+ | cytosol | - | NCU06342 or NCU10400 or NCU03955 | -